(bigg2-clos)-(iHN637).seqplus (SystemsBioinformatics/metadraft): Pyrimidine metabolism
Organism: an organism or community that the file does not name
13 reactions and 15 genes.

1. Aspartate carbamoyltransferase (ASPCT), EC 2.1.3.2
   Carbamoyl phosphate + L-Aspartate → Phosphate + H+ + N-Carbamoyl-L-aspartate  (cytosol)
   Genes: CLJU_RS17595 and CLJU_RS17590

2. Dihydroorotase (DHORTS), EC 3.5.2.3
   H2O + (S)-Dihydroorotate ⇌ H+ + N-Carbamoyl-L-aspartate  (cytosol)
   Genes: CLJU_RS18360

3. DUTP diphosphatase (DUTPDP), EC 3.6.1.-, 3.6.1.23, 3.6.1.9
   H2O + DUTP → DUMP + Diphosphate + H+  (cytosol)
   Genes: CLJU_RS04975

4. Uridylate kinase (dUMP) (URIDK2r), EC 2.7.4.13, 2.7.4.4, 2.7.4.9
   DUMP + ATP ⇌ ADP + DUDP  (cytosol)
   Genes: CLJU_RS06400

5. Dihydrouracil dehydrogenase (NADP) (DURAD), EC 1.3.1.2
   NADP+ + 5,6-dihydrouracil ⇌ H+ + NADPH + Uracil  (cytosol)
   Genes: CLJU_RS17650

6. Orotate phosphoribosyltransferase (ORPT), EC 2.4.2.10
   Diphosphate + Orotidine 5'-phosphate ⇌ Orotate + 5-Phospho-alpha-D-ribose 1-diphosphate  (cytosol)
   Genes: CLJU_RS17570

7. Dihydroorotic acid (menaquinone-8) (DHORD5)
   (S)-Dihydroorotate + Menaquinone 8 → Menaquinol 8 + Orotate  (cytosol)
   Genes: CLJU_RS17575 and CLJU_RS17580

8. Cytosine deaminase (CSND), EC 3.5.4.1
   H2O + Cytosine + H+ → Uracil + Ammonium  (cytosol)
   Genes: CLJU_RS09420

9. DCMP deaminase (DCMPDA), EC 3.5.4.12
   H2O + H+ + DCMP → DUMP + Ammonium  (cytosol)
   Genes: CLJU_RS01140

10. Pyrimidine-nucleoside phosphorylase (cytosine) (PYNP1), EC 2.4.2.2
   Cytosine + Alpha-D-Ribose 1-phosphate → Cytidine + Phosphate  (cytosol)
   Genes: CLJU_RS08925

11. Orotidine-5'-phosphate decarboxylase (OMPDC), EC 4.1.1.23
   H+ + Orotidine 5'-phosphate → CO2 + UMP  (cytosol)
   Genes: CLJU_RS17585

12. UMP kinase (UMPK), EC 2.7.4.14, 2.7.4.22, 2.7.4.4
   UMP + ATP ⇌ UDP + ADP  (cytosol)
   Genes: CLJU_RS06400

13. Thioredoxin reductase (NADPH) (TRDR), EC 1.6.4.5, 1.8.1.9
   NADPH + H+ + Oxidized thioredoxin → Reduced thioredoxin + NADP+  (cytosol)
   Genes: CLJU_RS13735 or CLJU_RS19940

Genes: CLJU_RS17595, CLJU_RS17590, CLJU_RS04975, CLJU_RS17650, CLJU_RS18360, CLJU_RS06400, CLJU_RS17570, CLJU_RS17575, CLJU_RS17580, CLJU_RS09420, CLJU_RS01140, CLJU_RS08925, CLJU_RS17585, CLJU_RS13735, CLJU_RS19940